Purine synthesis in Escherichia coli O104 H4 str 11 02318
Subsystem of AGORA2 Escherichia coli O104 H4 str 11 02318, a genome-scale metabolic model of Escherichia coli O104 H4 str 11 02318, version 2.01. It holds 13 reactions and 13 genes.

- N6-(1,2-Dicarboxyethyl)-AMP <=> AMP + Fumarate in the cytosol. adenylsuccinate lyase (EC 4.3.2.2), encoded by (WP_000423729.1 or BAE66_RS00865) or (BAE66_RS00865 or WP_000423729.1).
- (S)-2-[5-Amino-1-(5-phospho-D-ribosyl)imidazole-4-carboxamido]succinate <=> 5-Amino-1-(5-Phospho-D-ribosyl)imidazole-4-carboxamide + Fumarate in the cytosol. adenylosuccinate lyase (EC 4.3.2.2), encoded by (BAE66_RS00865 or WP_000423729.1) or (WP_000423729.1 or BAE66_RS00865).
- 10-Formyltetrahydrofolate + 5-Amino-1-(5-Phospho-D-ribosyl)imidazole-4-carboxamide <=> 5-Formamido-1-(5-phospho-D-ribosyl)imidazole-4-carboxamide + 5,6,7,8-Tetrahydrofolate in the cytosol. Phosphoribosylaminoimidazolecarboxamide Formyltransferase (EC 2.1.2.3), encoded by 1240773.3.3590_12.peg.
- H2O + IMP <=> 5-Formamido-1-(5-phospho-D-ribosyl)imidazole-4-carboxamide in the cytosol. IMP Cyclohydrolase (EC 2.1.2.3, 3.5.4.10), encoded by 1240773.3.3590_12.peg.
- L-glutamine + H2O + 5-Phospho-alpha-D-ribose 1-diphosphate => L-glutamate + Diphosphate + 5-Phospho-beta-D-ribosylamine in the cytosol. Glutamine Phosphoribosyldiphosphate Amidotransferase (EC 2.4.2.14), encoded by 1240773.3.1620.peg.
- ATP + Glycine + 5-Phospho-beta-D-ribosylamine => ADP + N1-(5-Phospho-D-ribosyl)glycinamide + H+ + phosphate in the cytosol. phosphoribosylglycinamide synthetase (EC 6.3.4.13), encoded by 1240773.3.3589.peg.
- 10-Formyltetrahydrofolate + N1-(5-Phospho-D-ribosyl)glycinamide => N2-Formyl-N1-(5-phospho-D-ribosyl)glycinamide + H+ + 5,6,7,8-Tetrahydrofolate in the cytosol. phosphoribosylglycinamide formyltransferase, irreversible (EC 2.1.2.2), encoded by 1240773.3.1055_4.peg or 1240773.3.1827_3.peg.
- ATP + N2-Formyl-N1-(5-phospho-D-ribosyl)glycinamide + L-glutamine + H2O => ADP + 2-(Formamido)-N1-(5-phospho-D-ribosyl)acetamidine + L-glutamate + H+ + phosphate in the cytosol. Phosphoribosylformylglycinamidine Synthase (EC 6.3.5.3), encoded by 1240773.3.1888_5_6.peg or 1240773.3.1888_5_6.peg.
- ATP + 2-(Formamido)-N1-(5-phospho-D-ribosyl)acetamidine => ADP + 5-amino-1-(5-phospho-D-ribosyl)imidazole + 2 H+ + phosphate in the cytosol. phosphoribosylaminoimidazole synthase (EC 6.3.3.1), encoded by 1240773.3.1826_8.peg.
- 5-amino-1-(5-phospho-D-ribosyl)imidazole + ATP + Bicarbonate => 5-amino-1-(5-phospho-D-ribosyl)imidazole-4-carboxylate + ADP + H+ + phosphate in the cytosol. Phosphoribosylaminoimidazole carboxylase (EC 4.1.1.21), encoded by 1240773.3.4648_9.peg.
- 5-amino-1-(5-phospho-D-ribosyl)imidazole-4-carboxylate + L-aspartate + ATP => (S)-2-[5-Amino-1-(5-phospho-D-ribosyl)imidazole-4-carboxamido]succinate + ADP + H+ + phosphate in the cytosol. phosphoribosylaminoimidazolesuccinocarboxamide synthase (EC 6.3.2.6), encoded by 1240773.3.1800_10.peg.
- ATP + Formate + N1-(5-Phospho-D-ribosyl)glycinamide => ADP + N2-Formyl-N1-(5-phospho-D-ribosyl)glycinamide + H+ + phosphate in the cytosol. GAR transformylase-T (EC 2.1.2.-), encoded by BAE66_RS05250.
- ATP + Inosine => ADP + H+ + IMP in the cytosol. Insosine Kinase (EC 2.7.1.73), encoded by BAE66_RS22940.

Genes: WP_000423729.1, BAE66_RS00865, 1240773.3.3590_12.peg, 1240773.3.4648_9.peg, 1240773.3.1055_4.peg, 1240773.3.1827_3.peg, BAE66_RS05250, 1240773.3.1620.peg, BAE66_RS22940, 1240773.3.3589.peg, 1240773.3.1826_8.peg, 1240773.3.1800_10.peg, 1240773.3.1888_5_6.peg